One subsystem of Clostridium_tyrobutyricum_UC7086_SEED_model (marcelo-nd/bacarena_DF), a genome-scale metabolic model of Clostridium tyrobutyricum UC7086: 3 reactions and 3 genes.
The model file names no subsystems; reactions are grouped by the subsystem or pathway that their identifiers have in BiGG, VMH, KEGG or MetaCyc, so a group may be only a fragment of its pathway.

1. (S)-3-Hydroxybutanoyl-CoA:NADP+ oxidoreductase, EC 1.1.1.157
   NADP + (S)-3-Hydroxybutyryl-CoA ⇌ NADPH + H+ + Acetoacetyl-CoA  (cytosol_0)
   Genes: (fig|1212547.3.peg.1406 or fig|1212547.3.peg.1538) or (fig|1212547.3.peg.1406 or fig|1212547.3.peg.1538)

2. rxn11610, EC 3.7.1.-
   H2O + 4-Carboxy-2-hydroxymuconate semialdehyde ⇌ Formate + H+ + 4-Methylene-2-oxoglutarate  (cytosol_0)
   Genes: fig|1212547.3.peg.2381

3. rxn03873, EC 3.7.1.-, 3.7.1.21
   2 H2O + 6-Ketoxycyclohex-1-ene-1-carboxyl-CoA ⇌ H+ + 3-Hydroxypimelyl-CoA  (cytosol_0)
   Genes: fig|1212547.3.peg.2381

Genes: fig|1212547.3.peg.1406, fig|1212547.3.peg.1538, fig|1212547.3.peg.2381

Subsystem: Benzoate degradation